One subsystem of E. coli iJR904 (bioasp/meneco-pp), a genome-scale metabolic model of an organism or community that the file does not name: 101 reactions.
The model file names no subsystems; reactions are grouped by the subsystem or pathway that their identifiers have in BiGG, VMH, KEGG or MetaCyc, so a group may be only a fragment of its pathway.

- 2-Dehydro-D-gluconate + H+ + Nicotinamide adenine dinucleotide - reduced => D-Gluconate + Nicotinamide adenine dinucleotide in the cytosol. 2-dehydro-D-gluconate reductase (NADH), no gene assigned.
- 5-Dehydro-D-gluconate + H+ + Nicotinamide adenine dinucleotide phosphate - reduced <=> Nicotinamide adenine dinucleotide phosphate + D-Gluconate in the cytosol. 5-dehydro-D-gluconate reductase (EC 1.1.1, 1.1.1.69), no gene assigned.
- ATP C10H12N5O13P3 + D-Gluconate => ADP C10H12N5O10P2 + H+ + 6-Phospho-D-gluconate in the cytosol. Gluconokinase (EC 2.7.1.12), no gene assigned.
- 2-Dehydro-D-gluconate + H+ + Nicotinamide adenine dinucleotide phosphate - reduced => Nicotinamide adenine dinucleotide phosphate + D-Gluconate in the cytosol. 2-dehydro-D-gluconate reductase (NADPH) (EC 1.1.1.215), no gene assigned.
- 3-hydroxycinnamic acid + H+ + Nicotinamide adenine dinucleotide - reduced + O2 => 2,3-dihydroxicinnamic acid + H2O + Nicotinamide adenine dinucleotide in the cytosol. 3-hydroxycinnamate hydroxylase (EC 1.14.13.127), no gene assigned.
- 3-(3-hydroxy-phenyl)propionate + H+ + Nicotinamide adenine dinucleotide - reduced + O2 => H2O + Nicotinamide adenine dinucleotide + 3-(2,3-Dihydroxyphenyl)propanoate in the cytosol. 3-(3-hydroxy-phenyl)propionate hydroxylase (EC 1.14.13.127), no gene assigned.
- 3-(2,3-Dihydroxyphenyl)propanoate + O2 => 2-Hydroxy-6-oxonona-2,4-diene-1,9-dioate in the cytosol. 2,3-dihydroxypheylpropionate 1,2-dioxygenase (EC 1.13.11.16), no gene assigned.
- ru5p-D <=> D-Arabinose 5-phosphate in the cytosol. Arabinose-5-phosphate isomerase (EC 5.3.1.13), no gene assigned.
- Arbutin 6-phosphate + H2O => D-Glucose 6-phosphate + Hydroquinone in the cytosol. Arbutin 6-phosphate glucohydrolase (EC 3.2.1.86), no gene assigned.
- D-Glucose 1-phosphate <=> D-Glucose 6-phosphate in the cytosol. Phosphoglucomutase (EC 5.4.2.2, 5.4.2.5, 5.4.2.8), no gene assigned.
- D-Glucose 6-phosphate + UDPglucose => Alpha,alpha'-Trehalose 6-phosphate + H+ + UDP C9H11N2O12P2 in the cytosol. Alpha,alpha-trehalose-phosphate synthase (UDP-forming) (EC 2.4.1.15), no gene assigned.
- H2O + Alpha,alpha'-Trehalose 6-phosphate => Phosphate + Trehalose in the cytosol. Trehalose-phosphatase (EC 3.1.3.12), no gene assigned.
- H2O + Trehalose => 2 glc-D in the cytosol. Alpha,alpha-trehalase (EC 3.2.1.28), no gene assigned.
- Acetoacetate + Acetyl-CoA => Acetate + Acetoacetyl-CoA in the cytosol. Acetyl-CoA:acetoacetyl-CoA transferase (EC 2.8.3.8, 2.8.3.9), no gene assigned.
- N-Acetylneuraminate => Pyruvate + N-Acetyl-D-mannosamine in the cytosol. N-Acetylneuraminate lyase (EC 4.1.3.3), no gene assigned.
- N-Acetyl-D-mannosamine + ATP C10H12N5O13P3 => ADP C10H12N5O10P2 + H+ + N-Acetyl-D-mannosamine 6-phosphate in the cytosol. N-acetyl-D-mannosamine kinase (EC 2.7.1.60), no gene assigned.
- 2-Dehydro-3-deoxy-D-galactonate 6-phosphate <=> Pyruvate + Glyceraldehyde 3-phosphate in the cytosol. 2-dehydro-3-deoxy-6-phosphogalactonate aldolase (EC 4.1.2.21, 4.1.2.55), no gene assigned.
- Acetaldehyde + H2O + Nicotinamide adenine dinucleotide => Acetate + 2 H+ + Nicotinamide adenine dinucleotide - reduced in the cytosol. Aldehyde dehydrogenase (acetaldehyde, NAD) (EC 1.2.1.3, 1.2.1.5), no gene assigned.
- D-Altronate => 2-Dehydro-3-deoxy-D-gluconate + H2O in the cytosol. Altronate hydrolase (EC 4.2.1.7), no gene assigned.
- arab-L <=> rbl-L in the cytosol. L-arabinose isomerase (EC 5.3.1.4, 5.3.1.5), no gene assigned.
- Acetyl-CoA + Butyrate (n-C4:0) => Acetate + Butanoyl-CoA in the cytosol. Acetyl-CoA:butyrate-CoA transferase (EC 2.8.3.8), no gene assigned.
- Butanoyl-CoA + Flavin adenine dinucleotide oxidized + H2O + Nicotinamide adenine dinucleotide => H+ + Flavin adenine dinucleotide reduced + Acetoacetyl-CoA + Nicotinamide adenine dinucleotide - reduced in the cytosol. Fatty acid oxidation (Butanoyl-CoA ), no gene assigned.
- Trans-Cinnamate + H+ + Nicotinamide adenine dinucleotide - reduced + O2 => Nicotinamide adenine dinucleotide + Cis-3-(3-carboxyethenyl)-3,5-cyclohexadiene-1,2-diol in the cytosol. Cinnamate dioxygenase (EC 1.14.12.19), no gene assigned.
- Cis-3-(3-carboxyethenyl)-3,5-cyclohexadiene-1,2-diol + Nicotinamide adenine dinucleotide => H+ + 2,3-dihydroxicinnamic acid + Nicotinamide adenine dinucleotide - reduced in the cytosol. 2,3-dihydroxycinnamate dehydrogenase (EC 1.3.1.87), no gene assigned.
- 2,5-diketo-D-gluconate + H+ + Nicotinamide adenine dinucleotide phosphate - reduced => Nicotinamide adenine dinucleotide phosphate + 2-Dehydro-L-gulonate in the cytosol. 2,5-diketo-D-gluconate reductase, no gene assigned.
- 2-Dehydro-L-gulonate + H+ + Nicotinamide adenine dinucleotide - reduced => idon-L + Nicotinamide adenine dinucleotide in the cytosol. 2-dehydro-L-gulonate reductase (NADH), no gene assigned.
- 5-Dehydro-D-gluconate + H+ + Nicotinamide adenine dinucleotide - reduced <=> idon-L + Nicotinamide adenine dinucleotide in the cytosol. L-idonate 5-dehydrogenase (EC 1.1.1.264, 1.1.1.366), no gene assigned.
- 2-Dehydro-L-gulonate + H+ + Nicotinamide adenine dinucleotide phosphate - reduced => Nicotinamide adenine dinucleotide phosphate + idon-L in the cytosol. 2-dehydro-L-gulonate reductase (NADPH), no gene assigned.
- 2,5-diketo-D-gluconate + H+ + Nicotinamide adenine dinucleotide - reduced => 5-Dehydro-D-gluconate + Nicotinamide adenine dinucleotide in the cytosol. 2,5-diketo-D-gluconate reductase (NADH), no gene assigned.
- 5-Dehydro-D-gluconate + H+ + Nicotinamide adenine dinucleotide phosphate - reduced => Nicotinamide adenine dinucleotide phosphate + idon-L in the cytosol. L-indonate 5-dehydrogenase (NADP) (EC 1.1.1.264), no gene assigned.
- 2,5-diketo-D-gluconate + H+ + Nicotinamide adenine dinucleotide phosphate - reduced => 5-Dehydro-D-gluconate + Nicotinamide adenine dinucleotide phosphate in the cytosol. 2,5-diketo-D-gluconate reductase (NADPH) (EC 1.1.1, 1.1.1.215), no gene assigned.
- 2,3-Dioxo-L-gulonate + H+ + Nicotinamide adenine dinucleotide - reduced => 3-Dehydro-L-gulonate + Nicotinamide adenine dinucleotide in the cytosol. 2,3 dioxo-L-gulonate reductase (EC 1.1.1.130), no gene assigned.
- fuc-L <=> fcl-L in the cytosol. L-fucose isomerase (EC 5.3.1.3), no gene assigned.
- ATP C10H12N5O13P3 + fcl-L => ADP C10H12N5O10P2 + H+ + L-Fuculose 1-phosphate in the cytosol. L-fuculokinase (EC 2.7.1.51), no gene assigned.
- L-Fuculose 1-phosphate <=> lald-L + Dihydroxyacetone phosphate in the cytosol. L-fuculose 1-phosphate aldolase (EC 4.1.2.17), no gene assigned.
- Glycerol 3-phosphate + Nicotinamide adenine dinucleotide phosphate <=> H+ + Nicotinamide adenine dinucleotide phosphate - reduced + Dihydroxyacetone phosphate in the cytosol. Glycerol-3-phosphate dehydrogenase (NADP) (EC 1.1.1.94), no gene assigned.
- H+ + lald-L + Nicotinamide adenine dinucleotide - reduced <=> (S)-Propane-1,2-diol + Nicotinamide adenine dinucleotide in the cytosol. Lacaldehyde reductase (S-propane-1,2-diol forming) (EC 1.1.1.77), no gene assigned.
- H2O + Sucrose 6-phosphate => D-Glucose 6-phosphate + D-Fructose in the cytosol. Beta-fructofuranosidase (EC 3.2.1.26), no gene assigned.
- ATP C10H12N5O13P3 + D-Fructose 1-phosphate => ADP C10H12N5O10P2 + H+ + D-Fructose 1,6-bisphosphate in the cytosol. Fructose-1-phosphate kinase (EC 2.7.1.56), no gene assigned.
- D-Glucosamine 6-phosphate + H2O => Ammonium + D-Fructose 6-phosphate in the cytosol. Glucosamine-6-phosphate deaminase (EC 3.5.99.6), no gene assigned.
- D-Mannose 6-phosphate <=> D-Fructose 6-phosphate in the cytosol. Mannose-6-phosphate isomerase (EC 5.3.1.8), no gene assigned.
- Nicotinamide adenine dinucleotide + D-Sorbitol 6-phosphate <=> H+ + D-Fructose 6-phosphate + Nicotinamide adenine dinucleotide - reduced in the cytosol. Sorbitol-6-phosphate dehydrogenase (EC 1.1.1.140), no gene assigned.
- galct-D => H2O + 5-Dehydro-4-deoxy-D-glucarate in the cytosol. Galactarate dehydratase (EC 4.2.1.42), no gene assigned.
- 5-Dehydro-4-deoxy-D-glucarate => Pyruvate + 2-Hydroxy-3-oxopropanoate in the cytosol. 5-dehydro-4-deoxyglucarate aldolase (EC 4.1.2.20), no gene assigned.
- galctn-D => 2-Dehydro-3-deoxy-D-galactonate + H2O in the cytosol. Galactonate dehydratase (EC 4.2.1.140, 4.2.1.6), no gene assigned.
- 2-Dehydro-3-deoxy-D-galactonate + ATP C10H12N5O13P3 => ADP C10H12N5O10P2 + H+ + 2-Dehydro-3-deoxy-D-galactonate 6-phosphate in the cytosol. 2-dehydro-3-deoxygalactonokinase (EC 2.7.1.178, 2.7.1.58), no gene assigned.
- H2O + Melibiose C12H22O11 => D-Galactose + glc-D in the cytosol. A-galactosidase (melibiose) (EC 3.2.1.22), no gene assigned.
- ATP C10H12N5O13P3 + D-Galactose <=> ADP C10H12N5O10P2 + H+ + Alpha-D-Galactose 1-phosphate in the cytosol. Galactokinase (EC 2.7.1.6), no gene assigned.
- Alpha-D-Galactose 1-phosphate + UDPglucose <=> D-Glucose 1-phosphate + UDPgalactose in the cytosol. UDPglucose--hexose-1-phosphate uridylyltransferase (EC 2.7.7.12), no gene assigned.
- Maltopentaose + Phosphate <=> D-Glucose 1-phosphate + Maltotetraose in the cytosol. Maltodextrin phosphorylase (maltopentaose) (EC 2.4.1.1), no gene assigned.
- Maltohexaose + Phosphate <=> D-Glucose 1-phosphate + Maltopentaose in the cytosol. Maltodextrin phosphorylase (maltohexaose) (EC 2.4.1.1), no gene assigned.
- Maltoheptaose + Phosphate <=> Maltohexaose + D-Glucose 1-phosphate in the cytosol. Maltodextrin phosphorylase (maltoheptaose) (EC 2.4.1.1), no gene assigned.
- Maltose C12H22O11 + Maltohexaose => glc-D + Maltoheptaose in the cytosol. Amylomaltase (maltohexaose) (EC 2.4.1.25), no gene assigned.
- H2O + Maltoheptaose => Maltohexaose + glc-D in the cytosol. Maltodextrin glucosidase (maltoheptaose) (EC 3.2.1.20), no gene assigned.
- H2O + Maltohexaose => glc-D + Maltopentaose in the cytosol. Maltodextrin glucosidase (maltohexaose) (EC 3.2.1.20), no gene assigned.
- Maltose C12H22O11 + Maltopentaose => Maltohexaose + glc-D in the cytosol. Amylomaltase (maltopentaose) (EC 2.4.1.25), no gene assigned.
- H2O + Maltopentaose => Maltotetraose + glc-D in the cytosol. Maltodextrin glucosidase (maltopentaose) (EC 3.2.1.20, 3.2.1.74), no gene assigned.
- Maltose C12H22O11 + Maltotetraose => glc-D + Maltopentaose in the cytosol. Amylomaltase (maltotetraose) (EC 2.4.1.25), no gene assigned.
- UDPglucose <=> UDPgalactose in the cytosol. UDPglucose 4-epimerase (EC 5.1.3.2), no gene assigned.
- D-Glucarate => H2O + 5-Dehydro-4-deoxy-D-glucarate in the cytosol. Glucarate dehydratase (EC 4.2.1.40), no gene assigned.
- Galactitol 1-phosphate + Nicotinamide adenine dinucleotide <=> H+ + tag6p-D + Nicotinamide adenine dinucleotide - reduced in the cytosol. Galactitol-1-phosphate dehydrogenase (EC 1.1.1.251, 1.1.1.), no gene assigned.
- Glycerol + Nicotinamide adenine dinucleotide => H+ + Dihydroxyacetone + Nicotinamide adenine dinucleotide - reduced in the cytosol. Glycerol dehydrogenase (EC 1.1.1.6), no gene assigned.
- Dihydroxyacetone + Phosphoenolpyruvate => Pyruvate + Dihydroxyacetone phosphate in the cytosol. Dihydroxyacetone phosphotransferase (EC 2.7.1.121), no gene assigned.
- D-Glucuronate <=> D-Fructuronate in the cytosol. Glucuronate isomerase (D-glucuronate) (EC 5.3.1.12), no gene assigned.
- D-Mannonate + Nicotinamide adenine dinucleotide <=> H+ + D-Fructuronate + Nicotinamide adenine dinucleotide - reduced in the cytosol. Mannonate oxidoreductase (EC 1.1.1.57), no gene assigned.
- D-Galacturonate <=> D-Tagaturonate in the cytosol. Glucuronate isomerase (D-galacturonate) (EC 5.3.1.12), no gene assigned.
- D-Altronate + Nicotinamide adenine dinucleotide <=> H+ + D-Tagaturonate + Nicotinamide adenine dinucleotide - reduced in the cytosol. Tagaturonate reductase (EC 1.1.1.58), no gene assigned.
- H2O + 2-hydroxy-6-ketononatrienedioate => 2 H+ + 2-Oxopent-4-enoate + Fumarate in the cytosol. 2-hydroxy-6-ketononotrienedioate hydrolase (EC 3.7.1.14), no gene assigned.
- H+ + Hydroxypyruvate + Nicotinamide adenine dinucleotide - reduced => Nicotinamide adenine dinucleotide + (R)-Glycerate in the cytosol. Hydroxypyruvate reductase (NADH) (EC 1.1.1.26, 1.1.1.29, 1.1.1.81), no gene assigned.
- H+ + Hydroxypyruvate + Nicotinamide adenine dinucleotide phosphate - reduced => Nicotinamide adenine dinucleotide phosphate + (R)-Glycerate in the cytosol. Hydroxypyruvate reductase (NADPH) (EC 1.1.1, 1.1.1.79, 1.1.1.81), no gene assigned.
- H2O + Lactose C12H22O11 => D-Galactose + glc-D in the cytosol. B-galactosidase (EC 3.2.1.108, 3.2.1.23), no gene assigned.
- H2O + Maltotriose C18H32O16 => glc-D + Maltose C12H22O11 in the cytosol. Maltodextrin glucosidase (maltotriose) (EC 3.2.1.20), no gene assigned.
- Maltose C12H22O11 + Maltotriose C18H32O16 => Maltotetraose + glc-D in the cytosol. Amylomaltase (maltotriose) (EC 2.4.1.25), no gene assigned.
- (R)-Methylmalonyl-CoA <=> (S)-Methylmalonyl-CoA in the cytosol. Methylmalonyl-CoA epimerase (EC 5.1.99.1), no gene assigned.
- H+ + (S)-Methylmalonyl-CoA => CO2 + Propanoyl-CoA in the cytosol. Methylmalonyl-CoA decarboxylase (EC 4.1.1.41, 4.1.1.9), no gene assigned.
- H2O + Oxaloacetate + Propanoyl-CoA => H+ + 2-Methylcitrate + Coenzyme A in the cytosol. 2-methylcitrate synthase (EC 2.3.3.5), no gene assigned.
- 2-Methylcitrate => H2O + Cis-2-Methylaconitate in the cytosol. 2-methylcitrate dehydratase (EC 4.2.1.79), no gene assigned.
- Propanoyl-CoA + Succinate => Succinyl-CoA + Propionate (n-C3:0) in the cytosol. Propanoyl-CoA: succinate CoA-transferase (EC 2.8.3.1), no gene assigned.
- ATP C10H12N5O13P3 + Coenzyme A + Propionate (n-C3:0) => ADP C10H12N5O10P2 + Propanoyl-CoA + Phosphate in the cytosol. Acetate-CoA ligase (ADP-forming) (EC 6.2.1.13), no gene assigned.
- Phosphate + Propanoyl-CoA => Propanoyl phosphate + Coenzyme A in the cytosol. Phosphate acetyltransferase (EC 2.3.1.222, 2.3.1.8), no gene assigned.
- ADP C10H12N5O10P2 + Propanoyl phosphate <=> ATP C10H12N5O13P3 + Propionate (n-C3:0) in the cytosol. Propionate kinase (EC 2.7.2.15), no gene assigned.
- D-Mannonate => 2-Dehydro-3-deoxy-D-gluconate + H2O in the cytosol. D-mannonate hydrolyase (EC 4.2.1.8), no gene assigned.
- 2-Oxobutanoate + Coenzyme A => Propanoyl-CoA + Formate in the cytosol. 2-Oxobutanoate formate lyase (EC 2.3.1, 2.3.1.54), no gene assigned.
- 2-Phosphoglycolate + H2O => Phosphate + Glycolate C2H3O3 in the cytosol. Phosphoglycolate phosphatase (EC 3.1.3.18), no gene assigned.
- Glycolate C2H3O3 + Ubiquinone-8 => Glyoxylate + Ubiquinol-8 in the cytosol. Glycolate oxidase, no gene assigned.
- Glycolate C2H3O3 + Menaquinone 8 => Menaquinol 8 + Glyoxylate in the cytosol. Glycolate oxidase, no gene assigned.
- 2-Demethylmenaquinone 8 + Glycolate C2H3O3 => 2-Demethylmenaquinol 8 + Glyoxylate in the cytosol. Glycolate oxidase, no gene assigned.
- D-Mannose 1-phosphate <=> D-Mannose 6-phosphate in the cytosol. Phosphomannomutase (EC 5.4.2.8), no gene assigned.
- Alpha-D-Ribose 1-phosphate <=> Alpha-D-Ribose 5-phosphate in the cytosol. Phosphopentomutase (EC 5.4.2, 5.4.2.2, 5.4.2.7), no gene assigned.
- 2-Deoxy-D-ribose 1-phosphate <=> 2-Deoxy-D-ribose 5-phosphate in the cytosol. Phosphopentomutase 2 (deoxyribose) (EC 5.4.2.7), no gene assigned.
- H+ + Nicotinamide adenine dinucleotide - reduced + O2 + Phenylpropanoate => Cis-3-(3-carboxyethyl)-3,5-cyclohexadiene-1,2-diol + Nicotinamide adenine dinucleotide in the cytosol. Phenylpropanoate Dioxygenase (EC 1.14.12.19), no gene assigned.
- Cis-3-(3-carboxyethyl)-3,5-cyclohexadiene-1,2-diol + Nicotinamide adenine dinucleotide => H+ + 3-(2,3-Dihydroxyphenyl)propanoate + Nicotinamide adenine dinucleotide - reduced in the cytosol. 2,3-dihydroxyphenylpropionate dehydrogenase (EC 1.3.1.87), no gene assigned.
- ATP C10H12N5O13P3 + rib-D => ADP C10H12N5O10P2 + H+ + Alpha-D-Ribose 5-phosphate in the cytosol. Ribokinase (EC 2.7.1.15), no gene assigned.
- L-Rhamnose <=> L-Rhamnulose in the cytosol. L-rhamnose isomerase (EC 5.3.1.14), no gene assigned.
- ATP C10H12N5O13P3 + L-Rhamnulose => ADP C10H12N5O10P2 + H+ + L-Rhamnulose 1-phosphate in the cytosol. Rhamnulokinase (EC 2.7.1.5), no gene assigned.
- tartr-L => H2O + Oxaloacetate in the cytosol. L(+)-tartrate dehydratase (EC 4.2.1.32), no gene assigned.
- 2-Oxoglutarate + O2 + Taurine C2H7NO3S => Sulfite + CO2 + Succinate + H+ + Aminoacetaldehyde in the cytosol. Taurine dioxygenase (EC 1.14.11.17), no gene assigned.
- xu5p-L => ru5p-L in the cytosol. L-xylulose 5-phosphate 3-epimerase (EC 5.-.-.-, 5.1.3.22), no gene assigned.
- ru5p-L <=> xu5p-D in the cytosol. L-ribulose-phosphate 4-epimerase (EC 5.1.3.4), no gene assigned.
- xyl-D <=> xylu-D in the cytosol. Xylose isomerase (EC 5.3.1.5), no gene assigned.
- ATP C10H12N5O13P3 + xylu-D => ADP C10H12N5O10P2 + H+ + xu5p-D in the cytosol. Xylulokinase (EC 2.7.1.17), no gene assigned.

Subsystem: Alternate Carbon Metabolism